Taurine and hypotaurine metabolism in Lactiplantibacillus plantarum
Subsystem of Lactobacillus plantarum strain FlyG11.1.2 (Tjmoutinho/Lactobacillus), a genome-scale metabolic model of Lactiplantibacillus plantarum. It holds 3 reactions and 7 genes.
The model file names no subsystems; reactions are grouped by the subsystem or pathway that their identifiers have in BiGG, VMH, KEGG or MetaCyc, so a group may be only a fragment of its pathway.

1. ATP:acetate phosphotransferase, EC 2.7.2.1, 2.7.2.15
   ATP + Acetate ⇌ ADP + Acetylphosphate  (cytosol)
   Genes: 1590_._614_._peg_._1463 or 1590_._614_._peg_._1551 or 1590_._614_._peg_._1552 or 1590_._614_._peg_._1737

2. acetyl-CoA:phosphate acetyltransferase, EC 2.3.1.8
   Phosphate + Acetyl-CoA ⇌ CoA + Acetylphosphate  (cytosol)
   Genes: 1590_._614_._peg_._700

3. L-arginine:taurine amidinotransferase, EC 2.1.4.1
   L-Arginine + Taurine ⇌ Ornithine + Taurocyamine  (cytosol)
   Genes: 1590_._614_._peg_._3392 or 1590_._614_._peg_._3393

Genes: 1590_._614_._peg_._1463, 1590_._614_._peg_._1551, 1590_._614_._peg_._1552, 1590_._614_._peg_._1737, 1590_._614_._peg_._3392, 1590_._614_._peg_._3393, 1590_._614_._peg_._700